Vitamin B6 metabolism in Clostridium bolteae 90B3
Subsystem of AGORA2 Clostridium bolteae 90B3, a genome-scale metabolic model of Clostridium bolteae 90B3, version 2.01. It holds 13 reactions and 13 genes.

reaction | equation | compartment | EC | gene rule | PMID
E4PD: Erythrose 4-phosphate dehydrogenase | D-Erythrose 4-phosphate + H2O + NAD+ <=> 4-Phospho-D-erythronate + 2 H+ + NADH | cytosol | 1.2.1.72 | HMPREF1089_RS15480 | -
PLPS: Pyridoxine biosynthesis glutamine amidotransferase | Glyceraldehyde 3-phosphate + L-glutamine + D-ribulose 5-phosphate(2-) => L-glutamate + 3 H2O + H+ + phosphate + Pyridoxal 5-phosphate | cytosol | 2.4.2.- | - | -
OHPBAT: O-Phospho-4-hydroxy-L-threonine:2-oxoglutarate aminotransferase | L-glutamate + 2-Oxo-3-hydroxy-4-phosphobutanoate <=> 2-Oxoglutarate + O-Phospho-4-hydroxy-L-threonine | cytosol | 2.6.1.52 | HMPREF1089_RS22575 | -
4HTHRS: 4-Hydroxy-L-threonine synthase | H2O + O-Phospho-4-hydroxy-L-threonine => 4-Hydroxy-L-threonine + phosphate | cytosol | 4.2.3.1 | WP_002576542.1 or HMPREF1089_RS18525 | -
PHTHRDH: NAD-dependent threonine 4-phosphate dehydrogenase | NAD+ + O-Phospho-4-hydroxy-L-threonine <=> 2-Amino-3-oxo-4-phosphonooxybutyrate + H+ + NADH | cytosol | 1.1.1.262 | (HMPREF1089_RS22255 or WP_002573921.1 or HMPREF1089_RS21965 or WP_002577700.1 or HMPREF1089_RS29200 or HMPREF1089_RS15945) or (HMPREF1089_RS22255 or HMPREF1089_RS29200 or WP_002577700.1 or HMPREF1089_RS15945 or WP_002573921.1 or HMPREF1089_RS21965) | -
AMOPBHL: 4-hydroxythreonine-4-phosphate dehydrogenase | 2-Amino-3-oxo-4-phosphonooxybutyrate + H+ => 3-Amino-2-oxopropyl phosphate + CO2 | cytosol | 1.1.1.262 | HMPREF1089_RS15945 or WP_002577700.1 or HMPREF1089_RS29200 or HMPREF1089_RS21965 or WP_002573921.1 or HMPREF1089_RS22255 | -
POTOR: 4-(phosphonooxy)threonine:NAD oxidoreductase | NAD+ + O-Phospho-4-hydroxy-L-threonine <=> 3-Amino-2-oxopropyl phosphate + CO2 + NADH | cytosol | - | HMPREF1089_RS22255 or HMPREF1089_RS21965 or WP_002573921.1 or HMPREF1089_RS15945 or WP_002577700.1 or HMPREF1089_RS29200 | -
PYDAMK: Pyridoxamine Kinase | ATP + Pyridoxamine => ADP + H+ + Pyridoxamine 5-phosphate | cytosol | 2.7.1.35 | HMPREF1089_RS09810 | -
PYAM5POr: Pyridoxamine 5-Phosphate Oxidase | H2O + O2 + Pyridoxamine 5-phosphate => Hydrogen peroxide + Ammonium + Pyridoxal 5-phosphate | cytosol | 1.4.3.5 | HMPREF1089_RS23640 or WP_024726333.1 | -
PYDXK: Pyridoxal Kinase | ATP + Pyridoxal => ADP + H+ + Pyridoxal 5-phosphate | cytosol | 2.7.1.35 | HMPREF1089_RS09810 | -
PYDXNK: Pyridoxine Kinase | ATP + Pyridoxine => ADP + H+ + Pyridoxine 5-phosphate | cytosol | 2.7.1.35 | HMPREF1089_RS09810 | -
PDX5PO: Pyridoxine 5-Phosphate Oxidase | O2 + Pyridoxine 5-phosphate => Hydrogen peroxide + Pyridoxal 5-phosphate | cytosol | 1.4.3.5 | HMPREF1089_RS23640 or WP_024726333.1 | -
PDX5PO2: pyridoxine 5-phosphate oxidase (anaerboic | NAD+ + Pyridoxine 5-phosphate => H+ + NADH + Pyridoxal 5-phosphate | cytosol | 1.4.3.5 | - | -